EintestinalisATCC50506 (maureencarey/paradigm): Lipids
Organism: an organism or community that the file does not name
4 reactions and 2 genes.
The model file names no subsystems; reactions are grouped by the subsystem or pathway that their identifiers have in BiGG, VMH, KEGG or MetaCyc, so a group may be only a fragment of its pathway.

- Acetyl-CoA + Decanoyl CoA -> 3-Oxododecanoyl-CoA + CoA in the cytosol. Acetyl CoA C acyltransferase  decanoyl CoA (EC 2.3.1.16), encoded by Eint_060870-t26_1-p1.
- Acetyl-CoA + Dodecanoyl CoA n C120CoA -> 3-Oxotetradecanoyl-CoA + CoA in the cytosol. Acetyl CoA C acyltransferase  dodecanoyl CoA, encoded by Eint_060870-t26_1-p1.
- 7 Isopentenyl diphosphate + Trans trans cis Geranylgeranyl pyrophosphate -> Di trans poly cis Undecaprenyl diphosphate + 7 Diphosphate in the cytosol. Di trans poly cis Decaprenyl diphosphateisopentenyl diphosphate undecaprenylcistransferase, encoded by Eint_091920-t26_1-p1.
- Acetyl-CoA + 17 H+ + 6 Malonyl CoA C24H33N7O19P3S + 12 NADPH -> 6 CO2 + 7 CoA + 5 H2O + 12 NADP+ + Tetradecanoate (n-C14:0) in the cytosol. B-ketoacyl synthetase (n-C14:0) (EC 2.3.1.41), no gene assigned.